One subsystem of EMBL GEMs Didymococcus colitermitum TAV2, a genome-scale metabolic model of Didymococcus colitermitum TAV2: 4 reactions and 3 genes.
The model file names no subsystems; reactions are grouped by the subsystem or pathway that their identifiers have in BiGG, VMH, KEGG or MetaCyc, so a group may be only a fragment of its pathway.

1. Glyoxalate carboligase, EC 4.1.1.47
   2 Glyoxylate + H+ => 2-Hydroxy-3-oxopropanoate + CO2  (cytosol)

2. Glycerate kinase, EC 2.7.1.31
   ATP + (R)-Glycerate => 3-Phospho-D-glycerate + ADP + H+  (cytosol)
   Genes: WP_043585591.1

3. Glycolate dehydrogenase (NAD), EC 1.1.1.79
   Glyoxylate + H+ + NADH => Glycolate + NAD+  (cytosol)
   Genes: WP_043581933.1 or WP_052362317.1

4. Glycolate dehydrogenase (NADP), EC 1.1.1.79
   Glyoxylate + H+ + NADPH => Glycolate + NADP+  (cytosol)
   Genes: WP_043581933.1

Genes: WP_043585591.1, WP_043581933.1, WP_052362317.1

Subsystem: Glyoxylate Metabolism